Path2Models BMID000000141019: Thiamine metabolism
Organism: Segniliparus rotundus (strain ATCC BAA-972 / CDC 1076 / CIP 108378 / DSM 44985 / JCM 13578)
11 reactions and 13 genes.
The model assigns no subsystems; reactions are grouped by the KEGG pathway of their KEGG reaction, so a group may be only a fragment of its pathway. Arrows are two-way because the pipeline did not curate directions.

reaction | equation | compartment | EC | gene rule | PMID
glycine oxidase | 2-iminoacetate ⇌ glycine | intracellular | 1.4.3.19 | Srot_1235 | -
L-cysteine:[ThiI] sulfurtransferase | L-cysteine zwitterion + [Enzyme]-cysteine ⇌ L-alanine zwitterion + [Enzyme]-S-sulfanylcysteine | intracellular | 2.8.1.7 | Srot_1571 or Srot_1791 or Srot_2326 | -
ATP:4-amino-2-methyl-5-phosphomethylpyrimidine phosphotransferase | 2-Methyl-4-amino-5-hydroxymethylpyrimidine diphosphate + ADP ⇌ ATP + 4-amino-2-methyl-5-phosphonatomethylpyrimidine(2-) | intracellular | 2.7.4.7 | Srot_1243 or MetaCyc_GHEU_1269_MONOMER | -
ATP:4-amino-5-hydroxymethyl-2-methylpyrimidine 5-phosphotransferase | H(+) + ADP + 4-amino-2-methyl-5-phosphonatomethylpyrimidine(2-) ⇌ ATP + 4-amino-5-hydroxymethyl-2-methylpyrimidine | intracellular | 2.7.1.49 | Srot_1243 or MetaCyc_GHEU_1269_MONOMER | -
R03472 | 4-amino-5-hydroxymethyl-2-methylpyrimidine ⇌ 5-amino-1-(5-phosphonato-D-ribosyl)imidazol-3-ium | intracellular | - | Srot_1250 | -
2-methyl-4-amino-5-hydroxymethylpyrimidine-diphosphate:4-methyl-5-(2-phosphoethyl)-thiazole 2-methyl-4-aminopyridine-5-methenyltransferase | H(+) + 2-Methyl-4-amino-5-hydroxymethylpyrimidine diphosphate + 4-methyl-5-(2-phosphonatooxyethyl)thiazole(2-) ⇌ diphosphate(3-) + thiamine(1+) monophosphate(2-) | intracellular | 2.5.1.3 | Srot_1234 or MetaCyc_GHEU_1260_MONOMER | -
ATP:thiamin-phosphate phosphotransferase | ATP + thiamine(1+) monophosphate(2-) ⇌ ADP + Thiamine diphosphate | intracellular | 2.7.4.16 | Srot_0992 or MetaCyc_GHEU_1016_MONOMER | -
Thiamin diphosphate phosphohydrolase | H2O + Thiamine diphosphate ⇌ H(+) + thiamine(1+) monophosphate(2-) + phosphate | intracellular | 3.6.1.15 | Srot_0992 | -
1-Deoxy-D-xylulose-5-phosphate pyruvate-lyase (carboxylating) | H(+) + pyruvate + D-glyceraldehyde 3-phosphate ⇌ CO(2) + 1-deoxy-D-xylulose 5-phosphate(2-) | intracellular | 2.2.1.7 | Srot_0974 or MetaCyc_GHEU_998_MONOMER | -
2-(2-carboxy-4-methylthiazol-5-yl)ethyl phosphate isomerase | 2-(2-carboxy-4-methylthiazol-5-yl)ethyl phosphate ⇌ (R,Z)- 2-(2-carboxy-4-methylthiazol-5(2H)-ylidene)ethyl phosphate | intracellular | 5.3.99.10 | - | -
ATP:4-methyl-5-(2-hydroxyethyl)-thiazole 2-phosphotransferase | H(+) + ADP + 4-methyl-5-(2-phosphonatooxyethyl)thiazole(2-) ⇌ ATP + 5-(2-hydroxyethyl)-4-methylthiazole | intracellular | 2.7.1.50 | MetaCyc_GHEU_1260_MONOMER | -